filtered-Reactions.tbl (DriesClose/Validation-PaRMMoSaHN): L-lysine degradation X
Organism: an organism or community that the file does not name
3 reactions and 1 gene.

reaction | equation | compartment | EC | gene rule | PMID
rxn00322_c0: L-lysine carboxy-lyase (cadaverine-forming) | H+ + L-Lysine -> CO2 + Cadaverine | cytosol | 4.1.1.18 | - | -
rxn00856_c0: putrescine:2-oxoglutarate aminotransferase | 2-Oxoglutarate + Putrescine -> L-Glutamate + 4-Aminobutanal | cytosol | 2.6.1.82 | BPNJPA_09905 | -
rxn05118_c0: rxn05118 | 4-Aminobutanal <-> H2O + 1-Pyrroline | cytosol | 2.6.1.82 | BPNJPA_09905 | -